iCN718 strain model 405416.6: beta-Alanine metabolism
Organism: Acinetobacter baumannii strain 405416.6
5 reactions and 7 genes.

- Beta-Aminopropion aldehyde + H2O + NAD+ → Beta-Alanine + 2 H+ + NADH in the cytosol. Beta-Aminopropion aldehyde NAD+ oxidoreductase, encoded by ABAYE1028 or ABAYE1460 or ABAYE2333 or ABAYE2837.
- Beta-Alanine + Pyruvate ⇌ L-Alanine + Malonate semialdehyde in the cytosol. B alanine pyruvate aminotransferase (EC 2.6.1.18), encoded by ABAYE1295.
- 2-Oxoglutarate + Beta-Alanine ⇌ L-Glutamate + All-trans-Octaprenyl diphosphate in the cytosol. ALAB, no gene assigned.
- L-Aspartate + H+ → Beta-Alanine + CO2 in the cytosol. Aspartate 1-decarboxylase (EC 4.1.1.11, 4.1.1.15), encoded by ABAYE2984.
- 1 3 Diaminopropane + O2 ⇌ 3 Aminopropanal + Hydrogen peroxide + Ammonium in the cytosol. CAO, encoded by tynA [ABAYE1710].